YL2 (AGStecher/OMM12-Resource): neolinustatin bioactivation
Organism: Bifidobacterium animalis
15 reactions and 2 genes.

- H2O + CELB -> 2 beta-D-Glucose in the cytosol. cellobiose glucohydrolase (EC 3.2.1.21), encoded by QQQ89671_1 or QQQ90909_1.
- H2O + CELB -> 2 D-Glucose in the cytosol. cellobiose glucohydrolase (EC 3.2.1.21), encoded by QQQ89671_1 or QQQ90909_1.
- H2O + alpha-Methyl-D-glucoside <-> D-Glucose + Methanol in the cytosol. beta-glucosidase (methyl-alpha-D-glucoside) (EC 3.2.1.21), encoded by QQQ89671_1 or QQQ90909_1.
- H2O + beta-Methylglucoside <-> D-Glucose + Methanol in the cytosol. beta-glucosidase (EC 3.2.1.21), encoded by QQQ89671_1 or QQQ90909_1.
- H2O + beta-D-Glucosyl-2-coumarinate -> D-Glucose + 2-Coumarinate in the cytosol. beta-D-Glucosyl-2-coumarinate glucohydrolase (EC 3.2.1.21), encoded by QQQ89671_1 or QQQ90909_1.
- H2O + D-Glucoside -> D-Glucose + ROH in the cytosol. D-Glucoside glucohydrolase (EC 3.2.1.21), encoded by QQQ89671_1 or QQQ90909_1.
- H2O + Cyanoglycoside -> D-Glucose + Cyanohydrin in the cytosol. Cyanoglycoside glucohydrolase (EC 3.2.1.21), encoded by QQQ89671_1 or QQQ90909_1.
- H2O + beta-Cellobiose -> 2 beta-D-Glucose in the cytosol. cellobiose glucohydrolase (EC 3.2.1.21), encoded by QQQ89671_1 or QQQ90909_1.
- H2O + alpha-Cellobiose -> 2 ALPHA-D-GLUCOSE in the cytosol. cellobiose glucohydrolase (EC 3.2.1.21), encoded by QQQ89671_1 or QQQ90909_1.
- H2O + Cyanoglycoside -> beta-D-Glucose + Cyanohydrin in the cytosol. Cyanoglycoside glucohydrolase (EC 3.2.1.21), encoded by QQQ89671_1 or QQQ90909_1.
- H2O + Cyanoglycoside -> Cyanohydrin + ALPHA-D-GLUCOSE in the cytosol. Cyanoglycoside glucohydrolase (EC 3.2.1.21), encoded by QQQ89671_1 or QQQ90909_1.
- H2O + beta-D-Glucosyl-2-coumarinate -> beta-D-Glucose + 2-Coumarinate in the cytosol. beta-D-Glucosyl-2-coumarinate glucohydrolase (EC 3.2.1.21), encoded by QQQ89671_1 or QQQ90909_1.
- H2O + beta-D-Glucosyl-2-coumarinate -> 2-Coumarinate + ALPHA-D-GLUCOSE in the cytosol. beta-D-Glucosyl-2-coumarinate glucohydrolase (EC 3.2.1.21), encoded by QQQ89671_1 or QQQ90909_1.
- H2O + Cellulose -> beta-D-Glucose in the cytosol. 1,4-beta-D-Glucan glucohydrolase (EC 3.2.1.21), encoded by QQQ89671_1 or QQQ90909_1.
- 499 H2O + Cellulose-e0 -> 500 D-Glucose in the extracellular space. Extracellular cellulose degradation (EC 3.2.1.21), encoded by QQQ89671_1 or QQQ90909_1.